LYSINE METABOLISM in an organism or community that the file does not name
Subsystem of Reduced_model_CF_ZeLa_P8_Bio146 (LewisLabUCSD/iCHO3K), a genome-scale metabolic model of an organism or community that the file does not name. It holds 8 reactions and 9 genes.

reaction | equation | compartment | EC | gene rule | PMID
THP2CDH: Delta-1-Piperideine-6-carboxylate dehydrogenase | h2o + NAD+ + 2,3,4,5-tetrahydropyridine-2-carboxylate <-> 2 H+ + NADH + l 2 aminoadipate 6 semialdehyde c6h11no3 | cytosol | - | Aldh7a1 | -
AAPSAS | H+ + h2o + 2,3,4,5-tetrahydropyridine-2-carboxylate <-> l 2 aminoadipate 6 semialdehyde c6h11no3 | cytosol | - | Aldh7a1 | -
SACCD3m: saccharopine dehydrogenase (NADP, L-lysine forming), mitochondrial | H+ + 2-oxoglutarate + NADPH + l-lysinium(1+) -> h2o + NADP+ + l-saccharopinate(1-) | mitochondrion | 1.5.1.8 | Aass | -
r0525: N6-(L-1,3-Dicarboxypropyl)-L-lysine:NAD+ oxidoreductase; N6-(L-1,3-Dicarboxypropyl)-L-lysine:NAD+ oxidoreductase (L-glutamate-forming) Lysine degradation EC:1.5.1.9 | h2o + NAD+ + l-saccharopinate(1-) <-> H+ + l-glutamate(1-) + NADH + l 2 aminoadipate 6 semialdehyde c6h11no3 | mitochondrion | 1.5.1.9 | Sccpdh or Aass | -
AASAD3m: L-aminoadipate-semialdehyde dehydrogenase (NADH), mitochondrial | h2o + NAD+ + l 2 aminoadipate 6 semialdehyde c6h11no3 -> 2 H+ + NADH + l 2 aminoadipate c6h10no4 | mitochondrion | 1.2.1.31 | Aldh7a1 | -
r0450: 2-aminoadipate transaminase | 2-oxoglutarate + l 2 aminoadipate c6h10no4 <-> l-glutamate(1-) + 2 oxoadipate c6h6o5 | mitochondrion | 2.6.1.39 | Aadat | -
2OXOADOXm: 2-Oxoadipate:lipoamde 2-oxidoreductase(decarboxylating and acceptor-succinylating) (mitochondria) | CoA + NAD+ + 2 oxoadipate c6h6o5 -> NADH + co2 + glutaryl coenzyme a | mitochondrion | 1.2.1.52, 1.2.4.2, 1.8.1.4 | (Ogdh and Dlst and Dld) or (Ogdhl and Dlst and Dld) or (Dhtkd1 and Dlst and Dld) | -
SACCD4m: saccharopine dehydrogenase (NAD, L-glutamate forming), mitochondrial | h2o + NADP+ + l-saccharopinate(1-) -> H+ + l-glutamate(1-) + NADPH + l 2 aminoadipate 6 semialdehyde c6h11no3 | mitochondrion | 1.5.1.10, 1.5.1.9 | Sccpdh or Aass | -